Lactobacillus reuteri MM2-3 (Tjmoutinho/Lactobacillus): Porphyrin and chlorophyll metabolism
Organism: Limosilactobacillus reuteri MM2-3
23 reactions and 13 genes.
The model file names no subsystems; reactions are grouped by the subsystem or pathway that their identifiers have in BiGG, VMH, KEGG or MetaCyc, so a group may be only a fragment of its pathway.

- 2 5-Aminolevulinate → 2 H2O + H+ + Porphobilinogen in the cytosol. 5-aminolevulinate hydro-lyase (adding 5-aminolevulinate and cyclizing; porphobilinogen-forming) (EC 4.2.1.24), encoded by 585517_._3_._peg_._159.
- H2O + 4 Porphobilinogen → 4 NH3 + Hydroxymethylbilane in the cytosol. porphobilinogen:(4-[2-carboxyethyl]-3-[carboxymethyl]pyrrol-2-yl)methyltransferase (hydrolysing) (EC 2.5.1.61, 4.3.1.8), encoded by 585517_._3_._peg_._160.
- Hydroxymethylbilane ⇌ H2O + UroporphyrinogenIII in the cytosol. Hydroxymethylbilane hydro-lyase(cyclizing) (EC 4.2.1.75), encoded by 585517_._3_._peg_._170.
- H+ + L-Threonine phosphate → CO2 + (R)-1-Aminopropan-2-yl phosphate in the cytosol. L-threonine-O-3-phosphate carboxy-lyase (EC 4.1.1.81), encoded by 585517_._3_._peg_._181.
- ATP + (R)-1-Aminopropan-2-yl phosphate + Adenosylcobyric acid ⇌ ADP + Phosphate + H+ + Adenosyl cobinamide phosphate in the cytosol. adenosylcobyric acid:(R)-1-aminopropan-2-yl phosphate ligase (EC 6.3.1.10), encoded by 585517_._3_._peg_._179.
- ATP + Adenosyl cobinamide ⇌ ADP + H+ + Adenosyl cobinamide phosphate in the cytosol. Adenosyl cobinamide kinase (EC 2.7.1.156), encoded by 585517_._3_._peg_._1089.
- GTP + Adenosyl cobinamide ⇌ GDP + H+ + Adenosyl cobinamide phosphate in the cytosol. rxn04413 (EC 2.7.1.156), encoded by 585517_._3_._peg_._1089.
- GTP + Adenosyl cobinamide phosphate → PPi + H+ + Adenosylcobinamide-GDP in the cytosol. Adenosyl cobinamide phosphate guanyltransferase (EC 2.7.7.62), no gene assigned.
- alpha-Ribazole + Adenosylcobinamide-GDP ⇌ H+ + GMP + Calomide in the cytosol. Adenosylcobalamin 5'-phosphate synthase (EC 2.7.8.26), encoded by 585517_._3_._peg_._156.
- 4 H2O + 4 ATP + 4 L-Glutamine + Adenosyl cobyrinate diamide ⇌ 4 ADP + 4 Phosphate + 4 L-Glutamate + 4 H+ + Adenosylcobyric acid in the cytosol. adenosylcobyric acid synthase (glutamine-hydrolysing) (EC 6.3.5.10), encoded by 585517_._3_._peg_._163.
- ATP + L-Glutamate + tRNA-Glu → PPi + AMP + H+ + L-Glutamyl-tRNA-Glu in the cytosol. L-Glutamate:tRNA(Glu) ligase (AMP-forming) (EC 6.1.1.17, 6.1.1.24), encoded by 585517_._3_._peg_._1769.
- NADPH + H+ + L-Glutamyl-tRNA-Glu ⇌ NADP + L-Glutamate1-semialdehyde + tRNA-Glu in the cytosol. L-glutamate-semialdehyde: NADP+ oxidoreductase(L-glutamyl-tRNA(Glu)-forming) (EC 1.2.1.70), encoded by 585517_._3_._peg_._161.
- ATP + 1-Aminopropan-2-ol + Adenosylcobyric acid ⇌ ADP + Phosphate + H+ + Adenosyl cobinamide in the cytosol. adenosylcobyric acid:(R)-1-aminopropan-2-ol ligase (ADP-forming) (EC 6.3.1.10), encoded by 585517_._3_._peg_._179.
- Nicotinate ribonucleotide + Dimethylbenzimidazole ⇌ H+ + Niacin + alpha-Ribazole 5'-phosphate in the cytosol. Nicotinate-nucleotide:dimethylbenzimidazole phospho-D-ribosyltransferase (EC 2.4.2.21), encoded by 585517_._3_._peg_._153.
- H2O + alpha-Ribazole 5'-phosphate → Phosphate + alpha-Ribazole in the cytosol. alpha-ribazole 5-phosphate phosphatase (EC 3.1.3.73), no gene assigned.
- Protoporphyrin + Fe2+ ⇌ Heme + 2 H+ in the cytosol. protoheme ferro-lyase (protoporphyrin-forming) (EC 4.99.1.1), encoded by 585517_._3_._peg_._750.
- ATP + H+ + Cobinamide → Triphosphate + Adenosyl cobinamide in the cytosol. ATP:cobinamide Cobeta-adenosyltransferase (EC 2.5.1.17), no gene assigned.
- NAD + Precorrin 2 → NADH + 2 H+ + Sirohydrochlorin in the cytosol. S-Adenosyl-L-methionine:uroporphyrin-III C-methyltransferase (EC 1.3.1.76), no gene assigned.
- Co2+ + Sirohydrochlorin ⇌ 2 H+ + Cobalt-precorrin 2 in the cytosol. sirohydrochlorin cobalt-lyase (EC 4.99.1.3), encoded by 585517_._3_._peg_._169.
- Sirohydrochlorin + Fe2+ → 2 H+ + Siroheme in the cytosol. S-Adenosyl-L-methionine:uroporphyrin-III C-methyltransferase (EC 4.99.1.4), no gene assigned.
- 6 H2O + 2 Protoporphyrin → 3 O2 + 2 ProtoporphyrinogenIX in the cytosol. Protoporphyrinogen-IX:oxygen oxidoreductase (EC 1.3.3.4), no gene assigned.
- 2 H2O + 2 CO2 + ProtoporphyrinogenIX → O2 + 2 H+ + CoproporphyrinogenIII in the cytosol. Coproporphyrinogen:oxygen oxidoreductase(decarboxylating) (EC 1.3.3.3), no gene assigned.
- 4 CO2 + CoproporphyrinogenIII → 4 H+ + UroporphyrinogenIII in the cytosol. Uroporphyrinogen-III carboxy-lyase (EC 4.1.1.37), no gene assigned.